One subsystem of 2702.172 (emmamglass/bacterialvaginosis_interactions), a genome-scale metabolic model of Gardnerella vaginalis: 13 reactions and 11 genes.
The model file names no subsystems; reactions are grouped by the subsystem or pathway that their identifiers have in BiGG, VMH, KEGG or MetaCyc, so a group may be only a fragment of its pathway.
Gene identifiers with a prefix, such as lagg:B0E33_10030, appear to be sequence matches in KEGG and can belong to other species.

1. 4-Guanidinobutanamide amidohydrolase, EC 3.5.1.4
   4-Guanidinobutanamide + H2O → 4-Guanidinobutanoate + NH3  (cytosol)
   Genes: lagg:B0E33_10030 or vei:Veis_0353

2. rxn05124, EC 1.4.3.-, 1.4.3.M3
   O2 + gamma-L-Glutamylputrescine + H2O → gamma-glutamyl-gamma-butyraldehyde + H2O2 + NH3  (cytosol)
   Genes: bac:BamMC406_5161

3. L-Ornithine Ammonia-Lyase (Cyclizing; L-Proline-Forming), EC 4.3.1.12
   Ornithine → L-Proline + NH3  (cytosol)
   Genes: car:cauri_1343

4. 1-pyrroline-5-carboxylate reductase, EC 1.5.1.2
   NADP + L-Proline ⇌ 1-Pyrroline-5-carboxylate + NADPH + 2 H+  (cytosol)
   Genes: gvg:HMPREF0421_20704

5. 1-pyrroline-5-carboxylate reductase, EC 1.5.1.2
   NAD + L-Proline ⇌ NADH + 2 H+ + 1-Pyrroline-5-carboxylate  (cytosol)
   Genes: gvg:HMPREF0421_20704

6. Proline Racemase, EC 5.1.1.4
   L-Proline → D-Proline  (cytosol)
   Genes: hdi:HDIA_0807

7. HPROa, EC 1.5.1.2
   trans-4-Hydroxy-L-proline + NAD ⇌ 3-Hydroxy-L-1-pyrroline-5-carboxylate + NADH + 2 H+  (cytosol)
   Genes: gvg:HMPREF0421_20704

8. L-hydroxyproline dehydrogenase (NADP), EC 1.5.1.2
   NADP + trans-4-Hydroxy-L-proline ⇌ NADPH + 2 H+ + 3-Hydroxy-L-1-pyrroline-5-carboxylate  (cytosol)
   Genes: gvg:HMPREF0421_20704

9. L-erythro-4-Hydroxyglutamate:2-oxoglutarate aminotransferase, EC 2.6.1.1, 2.6.1.23
   (2S,4R)-2-amino-4-hydroxypentanedioate + 2-Oxoglutarate ⇌ (2R)-2-hydroxy-4-oxopentanedioate + L-Glutamate  (cytosol)
   Genes: gvh:HMPREF9231_1230

10. ATP-L-glutamate 5-phosphotransferase, EC 2.7.2.11
   ATP + L-Glutamate ⇌ L-Glutamyl 5-phosphate + ADP  (cytosol)
   Genes: gvh:HMPREF9231_1231

11. Glutamate-5-Semialdehyde Dehydrogenase, Glyoxysome, EC 1.2.1.41
   NADPH + H+ + L-Glutamyl 5-phosphate → L-Glutamate5-semialdehyde + NADP + Phosphate  (cytosol)
   Genes: gvh:HMPREF9231_0705

12. Ornithine Decarboxylase, EC 4.1.1.17
   Ornithine + H+ → CO2 + Putrescine  (cytosol)
   Genes: nsh:GXM_10276

13. Acetyl-Coa:Putrescine N-Acetyltransferase, EC 2.3.1.57
   Putrescine + Acetyl-CoA → N-Acetylputrescine + CoA + H+  (cytosol)
   Genes: frf:LO80_03075

Genes: gvh:HMPREF9231_1231, gvh:HMPREF9231_0705, lagg:B0E33_10030, vei:Veis_0353, bac:BamMC406_5161, car:cauri_1343, gvg:HMPREF0421_20704, gvh:HMPREF9231_1230, frf:LO80_03075, nsh:GXM_10276, hdi:HDIA_0807

Subsystem: Arginine and proline metabolism